A KEGG organism pathway
Organism: Geothrix sp. L227-G1 (Prokaryotes > Bacteria > Acidobacteriota > Geothrix)
The steps and any description are KEGG's general ones. This genome's genes are matched to them by orthology.
Only part of this genome's gene assignments is listed here.

Reactions:
* Penicillin => Penicilloic acid. Penicillin + H2O <=> Penicilloic acid (R06363, EC 3.5.2.6). Catalysed by beta-lactamase class A: bla (QOZ81_002986).

This pathway is Penicillin and cephalosporin biosynthesis - Geothrix sp. L227-G1.
KEGG pathway get00311
Class: Metabolism > Biosynthesis of other secondary metabolites

Penicillins (Penams) and cephalosporins (cephems) are beta-lactam antibiotics containing 6-aminopenicillanate (6-APA) and 7-aminocephalosporanate (7-ACA) nuclei, respectively. 6-APA and 7-ACA are key intermediates for a variety of semisynthetic penicillin and cephalosporin derivatives. Penicillins are produced only by fungi, while cephalosporins (including cephamycins) are produced by fungi and bacteria. Both antibiotics are synthesized from L-2-aminoadipate, L-cysteine and L-valine through a common pathway. It starts with the condensation of these three amino acids by the non-ribosomal peptide synthetase to form the tripeptide delta-(L-2-aminoadipyl)-L-cysteinyl-D-valine (ACV). The linear ACV tripeptide is then converted to bicyclic isopenicillin N by isopenicillin N synthase, in which the beta-lactam ring is formed. Isopenicillin N is the branch point of penicillin and cephalosporin pathways.
